One subsystem of AGORA2 Staphylococcus aureus A9781, a genome-scale metabolic model of Staphylococcus aureus A9781, version 2.01: 6 reactions and 5 genes.

reaction | equation | compartment | EC | gene rule | PMID
Dimethylallyltranstransferase | Dimethylallyl diphosphate + Isopentenyl diphosphate -> Geranyl diphosphate + Diphosphate | cytosol | 2.5.1.1 | SAOG_RS06890 and unknown genes | -
Geranyltranstransferase | Geranyl diphosphate + Isopentenyl diphosphate -> Farnesyl diphosphate + Diphosphate | cytosol | 2.5.1.10 | SAOG_RS06890 and unknown genes | -
farnesyl-diphosphate:farnesyl-diphosphate farnesyltransferase (4,4-diapophytoene forming) | 2 Farnesyl diphosphate -> Dehydrosqualene + 2 Diphosphate | cytosol | - | SAOG_RS10585 | -
Farnesyltranstransferase | Farnesyl diphosphate + Isopentenyl diphosphate -> 2-trans,6-trans,10-trans-geranylgeranyl diphosphate(3-) + Diphosphate | cytosol | 2.5.1.29 | SAOG_RS16280 or SAOG_RS16270 | -
Farnesyltranstransferase (Trans, Trans, Cis-Geranylgeranyl Diphosphate-Generating) | Farnesyl diphosphate + Isopentenyl diphosphate -> Diphosphate + trans,trans,cis-Geranylgeranyl diphosphate | cytosol | 2.5.1.- | SAOG_RS17310 | -
(R)-Mevalonate:NADP+ Oxidoreductase (Coa Acylating) | CoA + (R)-mevalonate + 2 NADP+ <-> 2 H+ + Hydroxymethylglutaryl-CoA + 2 NADPH | cytosol | 1.1.1.34 | - | -

Subsystem: Cholesterol metabolism